The Consensus Genome-Scale Metabolic Model of Kluyveromyces marxianus (LabFisUFV/KmarxianusEthanol): Cysteine and methionine metabolism
Organism: Kluyveromyces marxianus
77 reactions and 27 genes.

1. Acetyl-CoA:L-homoserine O-acetyltransferase, EC 2.3.1.31
   acetyl-CoA + L-homoserine + 2.17799 prot_W0T2B8 → CoA + O-acetyl-L-homoserine  (cytoplasm)
   Genes: MET2 [KLMA_10090]

2. O-acetyl-L-homoserine:hydrogen sulfide S-(3-amino-3-carboxypropyl)transferase;, EC 2.5.1.49
   hydrogen sulfide + O-acetyl-L-homoserine + 1.42035 prot_W0T8A1 → acetate + L-homocysteine  (cytoplasm)
   Genes: MET17 [KLMA_10677]

3. S-Adenosyl-L-methionine:L-homocysteine S-methyltransferase, EC 2.1.1.10
   L-homocysteine + S-adenosyl-L-methionine + 12.3785 prot_W0THT3 → H+ + L-methionine + S-adenosyl-L-homocysteine  (cytoplasm)
   Genes: SAM4 [KLMA_80050]

4. ATP:L-methionine S-adenosyltransferase, EC 2.5.1.6
   ATP + H2O + L-methionine + 0.253778 prot_W0T4F1 → diphosphate + phosphate + S-adenosyl-L-methionine  (cytoplasm)
   Genes: SAM2 [KLMA_10079]

5. S-adenosyl-L-methionine carboxy-lyase [(5-deoxy-5-adenosyl)(3-aminopropyl)methylsulfonium-forming], EC 4.1.1.50
   H+ + S-adenosyl-L-methionine + 3.80748 prot_W0T8B6 → CO2 + S-adenosylmethioninamine  (cytoplasm)
   Genes: SPE2 [KLMA_30557]

6. S-adenosylmethioninamine:putrescine 3-aminopropyltransferase, EC 2.5.1.16
   putrescine + S-adenosylmethioninamine + 25.8088 prot_W0TGU4 → 5-S-methyl-5-thioadenosine + H+ + spermidine  (cytoplasm)
   Genes: SPE3 [KLMA_80294]

7. S-methyl-5'-thioadenosine:phosphate S-methyl-5-thio-alpha-D-ribosyl-transferase, EC 2.4.2.28
   5-S-methyl-5-thioadenosine + phosphate + 1.78307 prot_W0T7Y2 → adenine + S-methyl-5-thio-alpha-D-ribose 1-phosphate  (cytoplasm)
   Genes: MEU1 [KLMA_30225]

8. 5-Methylthio-5-deoxy-D-ribose-1-phosphate ketol-isomerase, EC 5.3.1.23
   S-methyl-5-thio-alpha-D-ribose 1-phosphate + 0.487465 prot_W0TE54 → S-methyl-5-thio-D-ribulose 1-phosphate  (cytoplasm)
   Genes: MRI1 [KLMA_50452]

9. 5-Methylthio-5-deoxy-D-ribose-1-phosphate ketol-isomerase (reversible), EC 5.3.1.23
   S-methyl-5-thio-D-ribulose 1-phosphate + 0.497314 prot_W0TE54 → S-methyl-5-thio-alpha-D-ribose 1-phosphate  (cytoplasm)
   Genes: MRI1 [KLMA_50452]

10. S-Methyl-5-thio-D-ribulose-1-phosphate hydro-lyase, EC 4.2.1.109
   S-methyl-5-thio-D-ribulose 1-phosphate + 0.0186258 prot_W0TE93 → 5-(methylsulfanyl)-2,3-dioxopentyl phosphate + H2O  (cytoplasm)
   Genes: MDE1 [KLMA_60082]

11. S-Methyl-5-thio-D-ribulose-1-phosphate hydro-lyase (reversible), EC 4.2.1.109
   5-(methylsulfanyl)-2,3-dioxopentyl phosphate + H2O + 0.016566 prot_W0TE93 → S-methyl-5-thio-D-ribulose 1-phosphate  (cytoplasm)
   Genes: MDE1 [KLMA_60082]

12. 5-(methylsulfanyl)-2,3-dioxopentyl phosphate[c]<=>2-hydroxy-3-keto-5-methylthiopentenyl-1-phosphate[c], EC 3.1.3.77
   5-(methylsulfanyl)-2,3-dioxopentyl phosphate + 0.550777 prot_W0T423 → 2-hydroxy-3-keto-5-methylthiopentenyl-1-phosphate  (cytoplasm)
   Genes: UTR4 [KLMA_10705]

13. 5-(methylsulfanyl)-2,3-dioxopentyl phosphate[c]<=>2-hydroxy-3-keto-5-methylthiopentenyl-1-phosphate[c] (reversible), EC 3.1.3.77
   2-hydroxy-3-keto-5-methylthiopentenyl-1-phosphate + 0.571585 prot_W0T423 → 5-(methylsulfanyl)-2,3-dioxopentyl phosphate  (cytoplasm)
   Genes: UTR4 [KLMA_10705]

14. 5-(methylthio)-2,3-dioxopentyl-phosphate phosphohydrolase (isomerizing), EC 3.1.3.77
   5-(methylsulfanyl)-2,3-dioxopentyl phosphate + H2O + 0.550777 prot_W0T423 → phosphate + 1,2-dihydroxy-5-(methylthio)pent-1-en-3-one  (cytoplasm)
   Genes: UTR4 [KLMA_10705]

15. 1,2-dihydroxy-5-(methylthio)pent-1-en-3-one:oxygen oxidoreductase (formate- and CO-forming), EC 1.13.11.53
   oxygen + 1,2-dihydroxy-5-(methylthio)pent-1-en-3-one + 0.159143 prot_W0TE11 → formate + 2 H+ + CO + 3-(methylthio)propionic acid  (cytoplasm)
   Genes: ADI1 [KLMA_50412]

16. 1,2-dihydroxy-5-(methylthio)pent-1-en-3-one:oxygen oxidoreductase (formate- and CO-forming) (reversible), EC 1.13.11.53
   formate + 2 H+ + CO + 3-(methylthio)propionic acid + 0.307116 prot_W0TE11 → oxygen + 1,2-dihydroxy-5-(methylthio)pent-1-en-3-one  (cytoplasm)
   Genes: ADI1 [KLMA_50412]

17. 1,2-dihydroxy-5-(methylthio)pent-1-en-3-one:oxygen oxidoreductase (formate-forming), EC 1.13.11.54
   oxygen + 1,2-dihydroxy-5-(methylthio)pent-1-en-3-one + 0.159143 prot_W0TE11 → 4-methylthio-2-oxobutanoate + formate + 2 H+  (cytoplasm)
   Genes: ADI1 [KLMA_50412]

18. 1,2-dihydroxy-5-(methylthio)pent-1-en-3-one:oxygen oxidoreductase (formate-forming) (reversible), EC 1.13.11.54
   4-methylthio-2-oxobutanoate + formate + 2 H+ + 0.0528259 prot_W0TE11 → oxygen + 1,2-dihydroxy-5-(methylthio)pent-1-en-3-one  (cytoplasm)
   Genes: ADI1 [KLMA_50412]

19. 2-hydroxy-5-(methylthio)-3-oxopent-1-enyl phosphate phosphohydrolase (reversible), EC 3.1.3.77
   phosphate + 1,2-dihydroxy-5-(methylthio)pent-1-en-3-one + 0.704795 prot_W0T423 → H2O + 2-hydroxy-3-keto-5-methylthiopentenyl-1-phosphate  (cytoplasm)
   Genes: UTR4 [KLMA_10705]

20. 2-hydroxy-5-(methylthio)-3-oxopent-1-enyl phosphate phosphohydrolase, EC 3.1.3.77
   H2O + 2-hydroxy-3-keto-5-methylthiopentenyl-1-phosphate + 0.571585 prot_W0T423 → phosphate + 1,2-dihydroxy-5-(methylthio)pent-1-en-3-one  (cytoplasm)
   Genes: UTR4 [KLMA_10705]

21. 5-(methylthio)-2,3-dioxopentyl-phosphate phosphohydrolase (isomerizing) (reversible), EC 3.1.3.77
   phosphate + 1,2-dihydroxy-5-(methylthio)pent-1-en-3-one + 0.704795 prot_W0T423 → 5-(methylsulfanyl)-2,3-dioxopentyl phosphate + H2O  (cytoplasm)
   Genes: UTR4 [KLMA_10705]

22. 4-methylthio-2-oxobutanoate[c]+L-glutamate[c]<=>2-oxoglutarate[c]+L-methionine[c], EC 2.6.1.5, 2.6.1.57
   4-methylthio-2-oxobutanoate + L-glutamate + 0.349057 prot_W0T718 → 2-oxoglutarate + L-methionine  (cytoplasm)
   Genes: AAT1 [KLMA_20153]

23. L-Cysteine:2-oxoglutarate aminotransferase, EC 2.6.1.1, 2.6.1.3
   2-oxoglutarate + L-cysteine + 0.936662 prot_W0T718 → L-glutamate + mercaptopyruvate  (cytoplasm)
   Genes: AAT1 [KLMA_20153]

24. L-Cysteine:2-oxoglutarate aminotransferase (reversible), EC 2.6.1.1, 2.6.1.3
   L-glutamate + mercaptopyruvate + 0.104007 prot_W0T718 → 2-oxoglutarate + L-cysteine  (cytoplasm)
   Genes: AAT1 [KLMA_20153]

25. L-Cysteine:2-oxoglutarate aminotransferase, EC 2.6.1.1, 2.6.1.3
   2-oxoglutarate + L-cysteine + 5.86496 prot_W0T8Z5 → L-glutamate + mercaptopyruvate  (cytoplasm)
   Genes: AAT2 [KLMA_40083]

26. L-Cysteine:2-oxoglutarate aminotransferase (reversible), EC 2.6.1.1, 2.6.1.3
   L-glutamate + mercaptopyruvate + 0.42672 prot_W0T8Z5 → 2-oxoglutarate + L-cysteine  (cytoplasm)
   Genes: AAT2 [KLMA_40083]

27. L-cysteine:2-oxoglutarate aminotransferase, EC 2.6.1.1
   2-oxoglutarate + L-cysteine + 0.936662 prot_W0T718 → DL-glutamate + mercaptopyruvate  (cytoplasm)
   Genes: AAT1 [KLMA_20153]

28. L-cysteine:2-oxoglutarate aminotransferase (reversible), EC 2.6.1.1
   DL-glutamate + mercaptopyruvate + 0.104007 prot_W0T718 → 2-oxoglutarate + L-cysteine  (cytoplasm)
   Genes: AAT1 [KLMA_20153]

29. L-cysteine:2-oxoglutarate aminotransferase, EC 2.6.1.1
   2-oxoglutarate + L-cysteine + 5.86496 prot_W0T8Z5 → DL-glutamate + mercaptopyruvate  (cytoplasm)
   Genes: AAT2 [KLMA_40083]

30. L-cysteine:2-oxoglutarate aminotransferase (reversible), EC 2.6.1.1
   DL-glutamate + mercaptopyruvate + 0.42672 prot_W0T8Z5 → 2-oxoglutarate + L-cysteine  (cytoplasm)
   Genes: AAT2 [KLMA_40083]

31. L-cysteate:2-oxoglutarate aminotransferase, EC 2.6.1.1
   2-oxoglutarate + L-cysteate + 0.625656 prot_W0T718 → L-glutamate + 3-sulfopyruvate  (cytoplasm)
   Genes: AAT1 [KLMA_20153]

32. L-cysteate:2-oxoglutarate aminotransferase (reversible), EC 2.6.1.1
   L-glutamate + 3-sulfopyruvate + 0.0532537 prot_W0T718 → 2-oxoglutarate + L-cysteate  (cytoplasm)
   Genes: AAT1 [KLMA_20153]

33. L-cysteate:2-oxoglutarate aminotransferase, EC 2.6.1.1
   2-oxoglutarate + L-cysteate + 2.01869 prot_W0T8Z5 → L-glutamate + 3-sulfopyruvate  (cytoplasm)
   Genes: AAT2 [KLMA_40083]

34. L-cysteate:2-oxoglutarate aminotransferase (reversible), EC 2.6.1.1
   L-glutamate + 3-sulfopyruvate + 0.210464 prot_W0T8Z5 → 2-oxoglutarate + L-cysteate  (cytoplasm)
   Genes: AAT2 [KLMA_40083]

35. 3-sulfino-L-alanine:2-oxoglutarate aminotransferase, EC 2.6.1.1
   2-oxoglutarate + 3-sulfino-L-alanine + 0.936662 prot_W0T718 → L-glutamate + 3-sulfinylpyruvate  (cytoplasm)
   Genes: AAT1 [KLMA_20153]

36. 4-methylthio-2-oxobutanoate[c]+L-glutamate[c]<=>2-oxoglutarate[c]+L-methionine[c], EC 2.6.1.5, 2.6.1.57
   4-methylthio-2-oxobutanoate + L-glutamate + 3.20884 prot_W0T8Z5 → 2-oxoglutarate + L-methionine  (cytoplasm)
   Genes: AAT2 [KLMA_40083]

37. 3-sulfino-L-alanine:2-oxoglutarate aminotransferase, EC 2.6.1.1
   2-oxoglutarate + 3-sulfino-L-alanine + 5.73958 prot_W0T8Z5 → L-glutamate + 3-sulfinylpyruvate  (cytoplasm)
   Genes: AAT2 [KLMA_40083]

38. 4-methylthio-2-oxobutanoate[c]+L-glutamate[c]<=>2-oxoglutarate[c]+L-methionine[c] (reversible), EC 2.6.1.5, 2.6.1.57
   2-oxoglutarate + L-methionine + 0.93469 prot_W0T718 → 4-methylthio-2-oxobutanoate + L-glutamate  (cytoplasm)
   Genes: AAT1 [KLMA_20153]

39. 4-methylthio-2-oxobutanoate[c]+L-glutamate[c]<=>2-oxoglutarate[c]+L-methionine[c] (reversible), EC 2.6.1.5, 2.6.1.57
   2-oxoglutarate + L-methionine + 3.63442 prot_W0T8Z5 → 4-methylthio-2-oxobutanoate + L-glutamate  (cytoplasm)
   Genes: AAT2 [KLMA_40083]

40. L-methionine:oxidized-thioredoxin S-oxidoreductase, EC 1.8.4.13, 1.8.4.14
   H2O + L-methionine + TRX1 disulphide + 0.0940237 prot_W0TAB3 → TRX1 + L-methionine S-oxide  (cytoplasm)
   Genes: KLMA_40301

41. L-methionine:oxidized-thioredoxin S-oxidoreductase (reversible), EC 1.8.4.13, 1.8.4.14
   TRX1 + L-methionine S-oxide + 0.204653 prot_W0TAB3 → H2O + L-methionine + TRX1 disulphide  (cytoplasm)
   Genes: KLMA_40301

42. O3-acetyl-L-serine:thiosulfate 2-amino-2-carboxyethyltransferase (reducing, L-cysteine-forming);, EC 2.5.1.47, 2.5.1.49
   O-acetyl-L-serine + TRX1 + thiosulfate + 14.0723 prot_W0TB76 → acetate + L-cysteine + sulphite + TRX1 disulphide  (cytoplasm)
   Genes: KLMA_40047

43. L-Cysteine hydrogen-sulfide-lyase (deaminating; pyruvate-forming), EC 4.4.1.1, 4.4.1.8
   H2O + L-cysteine + 104.548 prot_W0T5D8 → ammonium + H+ + hydrogen sulfide + pyruvate  (cytoplasm)
   Genes: CYS3 [KLMA_20354]

44. L-Cysteine hydrogen-sulfide-lyase (deaminating; pyruvate-forming) (reversible), EC 4.4.1.1, 4.4.1.8
   ammonium + H+ + hydrogen sulfide + pyruvate + 18.3322 prot_W0T5D8 → H2O + L-cysteine  (cytoplasm)
   Genes: CYS3 [KLMA_20354]

45. L-Cysteine hydrogen-sulfide-lyase (deaminating; pyruvate-forming), EC 4.4.1.1, 4.4.1.8
   H2O + L-cysteine + 0.340679 prot_W0TGE6 → ammonium + H+ + hydrogen sulfide + pyruvate  (cytoplasm)
   Genes: KLMA_80406

46. L-Cysteine hydrogen-sulfide-lyase (deaminating; pyruvate-forming) (reversible), EC 4.4.1.1, 4.4.1.8
   ammonium + H+ + hydrogen sulfide + pyruvate + 0.156789 prot_W0TGE6 → H2O + L-cysteine  (cytoplasm)
   Genes: KLMA_80406

47. L-Cysteine hydrogen-sulfide-lyase (deaminating; pyruvate-forming), EC 4.4.1.1, 4.4.1.8
   H2O + L-cysteine + 0.786681 prot_W0T870 → ammonium + H+ + hydrogen sulfide + pyruvate  (cytoplasm)
   Genes: STR3 [KLMA_30325]

48. L-Cysteine hydrogen-sulfide-lyase (deaminating; pyruvate-forming) (reversible), EC 4.4.1.1, 4.4.1.8
   ammonium + H+ + hydrogen sulfide + pyruvate + 0.515106 prot_W0T870 → H2O + L-cysteine  (cytoplasm)
   Genes: STR3 [KLMA_30325]

49. O-Succinyl-L-homoserine succinate-lyase (adding cysteine), EC 2.5.1.48
   L-cysteine + O-succinyl-L-homoserine + 1.71768 prot_W0TEK2 → H+ + L-cystathionine + succinate  (cytoplasm)
   Genes: STR2 [KLMA_40510]

50. L-cystathionine L-homocysteine-lyase (deaminating; pyruvate-forming), EC 4.4.1.8
   H2O + L-cystathionine + 1.24526 prot_W0T870 → ammonium + L-homocysteine + pyruvate  (cytoplasm)
   Genes: STR3 [KLMA_30325]

51. 5-Methyltetrahydrofolate:L-homocysteine S-methyltransferase, EC 2.1.1.13
   5-methyltetrahydrofolate + 2 H+ + L-homocysteine + 14.1946 prot_W0TKF9 → L-methionine + THF  (cytoplasm)
   Genes: MET6 [KLMA_80348]

52. 5-Methyltetrahydropteroyltri-L-glutamate:L-homocysteine S-methyltransferase, EC 2.1.1.14
   5-methyltetrahydropteroyltri-L-glutamic acid + L-homocysteine + 10.1897 prot_W0TKF9 → L-methionine + tetrahydropteroyltri-L-glutamic acid  (cytoplasm)
   Genes: MET6 [KLMA_80348]

53. O-Succinyl-L-homoserine succinate-lyase (deaminating; 2-oxobutanoate-forming) (reversible), EC 2.5.1.48
   2-oxobutanoate + ammonium + H+ + succinate + 0.0973345 prot_W0TGE6 → H2O + O-succinyl-L-homoserine  (cytoplasm)
   Genes: KLMA_80406

54. O-Succinyl-L-homoserine succinate-lyase (deaminating; 2-oxobutanoate-forming), EC 2.5.1.48
   H2O + O-succinyl-L-homoserine + 0.275179 prot_W0TGE6 → 2-oxobutanoate + ammonium + H+ + succinate  (cytoplasm)
   Genes: KLMA_80406

55. O-Succinyl-L-homoserine succinate-lyase (deaminating; 2-oxobutanoate-forming) (reversible), EC 2.5.1.48
   2-oxobutanoate + ammonium + H+ + succinate + 0.573938 prot_W0TEK2 → H2O + O-succinyl-L-homoserine  (cytoplasm)
   Genes: STR2 [KLMA_40510]

56. O-Succinyl-L-homoserine succinate-lyase (deaminating; 2-oxobutanoate-forming), EC 2.5.1.48
   H2O + O-succinyl-L-homoserine + 1.71768 prot_W0TEK2 → 2-oxobutanoate + ammonium + H+ + succinate  (cytoplasm)
   Genes: STR2 [KLMA_40510]

57. O4-succinyl-L-homoserine:hydrogen sulfide S-(3-amino-3-carboxypropyl)transferase;, EC 2.5.1.48, 2.5.1.-
   hydrogen sulfide + O-succinyl-L-homoserine + 1.71768 prot_W0TEK2 → L-homocysteine + succinate  (cytoplasm)
   Genes: STR2 [KLMA_40510]

58. O3-acetyl-L-serine:hydrogen-sulfide 2-amino-2-carboxyethyltransferase;, EC 2.5.1.47, 2.5.1.65
   hydrogen sulfide + O-acetyl-L-serine + 14.0723 prot_W0TB76 → acetate + L-cysteine  (cytoplasm)
   Genes: KLMA_40047

59. O3-acetyl-L-serine:hydrogen-sulfide 2-amino-2-carboxyethyltransferase;, EC 2.5.1.47, 2.5.1.65
   hydrogen sulfide + O-acetyl-L-serine + 0.922888 prot_W0T8A1 → acetate + L-cysteine  (cytoplasm)
   Genes: MET17 [KLMA_10677]

60. O3-acetyl-L-serine:hydrogen-sulfide 2-amino-2-carboxyethyltransferase;, EC 2.5.1.47, 2.5.1.65
   hydrogen sulfide + O-acetyl-L-serine + 9.94785 prot_W0TBC0 → acetate + L-cysteine  (cytoplasm)
   Genes: cysB [KLMA_50076]

61. 3-Mercaptopyruvate:cyanide sulfurtransferase, EC 2.8.1.2
   sulphite + mercaptopyruvate + 0.0206392 prot_W0TCB1 → H+ + pyruvate + thiosulfate  (cytoplasm)
   Genes: TUM1 [KLMA_30449]

62. O3-Acetyl-L-serine acetate-lyase (adding hydrogen sulfide), EC 2.5.1.47, 2.5.1.48
   H+ + O-acetyl-L-serine + thiosulfate + 1.24009 prot_W0TEK2 → acetate + S-sulfo-L-cysteine  (cytoplasm)
   Genes: STR2 [KLMA_40510]

63. O3-acetyl-L-serine:thiosulfate 2-amino-2-carboxyethyltransferase (reducing, L-cysteine-forming);, EC 2.5.1.47, 2.5.1.49
   O-acetyl-L-serine + TRX1 + thiosulfate + 0.922888 prot_W0T8A1 → acetate + L-cysteine + sulphite + TRX1 disulphide  (cytoplasm)
   Genes: MET17 [KLMA_10677]

64. O3-acetyl-L-serine:thiosulfate 2-amino-2-carboxyethyltransferase (reducing, L-cysteine-forming);, EC 2.5.1.47, 2.5.1.49
   O-acetyl-L-serine + TRX1 + thiosulfate + 9.94785 prot_W0TBC0 → acetate + L-cysteine + sulphite + TRX1 disulphide  (cytoplasm)
   Genes: cysB [KLMA_50076]

65. S-adenosylmethioninamine:spermidine 3-aminopropyltransferase, EC 2.5.1.16, 2.5.1.22
   S-adenosylmethioninamine + spermidine + 30.1131 prot_W0TGU4 → 5-S-methyl-5-thioadenosine + H+ + spermine  (cytoplasm)
   Genes: SPE3 [KLMA_80294]

66. S-adenosylmethioninamine:spermidine 3-aminopropyltransferase, EC 2.5.1.16, 2.5.1.22
   S-adenosylmethioninamine + spermidine + 6.76392 prot_W0TDN1 → 5-S-methyl-5-thioadenosine + H+ + spermine  (cytoplasm)
   Genes: SPE4 [KLMA_50519]

67. S-adenosylmethioninamine:putrescine 3-aminopropyltransferase, EC 2.5.1.16
   putrescine + S-adenosylmethioninamine + 6.76392 prot_W0TDN1 → 5-S-methyl-5-thioadenosine + H+ + spermidine  (cytoplasm)
   Genes: SPE4 [KLMA_50519]

68. S-Adenosyl-L-homocysteine hydrolase, EC 3.3.1.1
   H2O + S-adenosyl-L-homocysteine + 5.53474 prot_W0T8N1 → adenosine + L-homocysteine  (cytoplasm)
   Genes: SAH1 [KLMA_30687]

69. Acetyl-CoA:L-homoserine O-acetyltransferase, EC 2.3.1.31
   acetyl-CoA + L-homoserine + 0.725492 prot_W0T9G0 → CoA + O-acetyl-L-homoserine  (cytoplasm)
   Genes: cys2 [KLMA_40238]

70. L-Cystine L-Cysteine-lyase (deaminating), EC 4.4.1.1, 4.4.1.8
   H2O + L-cystine + 14.1719 prot_W0T5D8 → ammonium + pyruvate + thiocysteine  (cytoplasm)
   Genes: CYS3 [KLMA_20354]

71. L-Cystine L-Cysteine-lyase (deaminating), EC 4.4.1.1, 4.4.1.8
   H2O + L-cystine + 0.279479 prot_W0TGE6 → ammonium + pyruvate + thiocysteine  (cytoplasm)
   Genes: KLMA_80406

72. L-Cystine L-Cysteine-lyase (deaminating), EC 4.4.1.1, 4.4.1.8
   H2O + L-cystine + 0.772023 prot_W0T870 → ammonium + pyruvate + thiocysteine  (cytoplasm)
   Genes: STR3 [KLMA_30325]

73. acetyl-CoA:L-serine O-acetyltransferase, EC 2.3.1.30
   acetyl-CoA + L-serine + 2.20944 prot_standard → CoA + O-acetyl-L-serine  (cytoplasm)

74. L-serine[c]<=>dehydroalanine[c]+H2O[c]
   L-serine + 4.81064 prot_W0T2K0 → H2O + dehydroalanine  (cytoplasm)
   Genes: CHA1 [KLMA_10018]

75. L-serine[c]<=>dehydroalanine[c]+H2O[c] (reversible)
   H2O + dehydroalanine + 9.36555 prot_W0T2K0 → L-serine  (cytoplasm)
   Genes: CHA1 [KLMA_10018]

76. L-serine[c]<=>dehydroalanine[c]+H2O[c]
   L-serine + 1.86613 prot_W0T6Q1 → H2O + dehydroalanine  (cytoplasm)
   Genes: SDL1 [KLMA_20637]

77. L-serine[c]<=>dehydroalanine[c]+H2O[c] (reversible)
   H2O + dehydroalanine + 2.38595 prot_W0T6Q1 → L-serine  (cytoplasm)
   Genes: SDL1 [KLMA_20637]